Cardiolipin Biosynthesis CL(20:4(5Z,8Z,11Z,14Z)/20:2(11Z,14Z)/20:2(11Z,14Z)/18:1(9Z)) (SMP0713237)

Organism: Rattus norvegicus
Category: Metabolite Pathway / Metabolic
Propagated by homology from SMP0

Summary:
Cardiolipin (CL) is an important component of the inner mitochondrial membrane where it constitutes about 20% of the total lipid composition. It is essential for the optimal function of numerous enzymes that are involved in mitochondrial energy metabolism (Wikipedia). Cardiolipin biosynthesis occurs mainly in the mitochondria, but there also exists an alternative synthesis route for CDP-diacylglycerol that takes place in the endoplasmic reticulum. This second route may supplement this pathway. All membrane-localized enzymes are coloured dark green in the image. First, dihydroxyacetone phosphate (or glycerone phosphate) from glycolysis is used by the cytosolic enzyme glycerol-3-phosphate dehydrogenase [NAD(+)] to synthesize sn-glycerol 3-phosphate. Second, the mitochondrial outer membrane enzyme glycerol-3-phosphate acyltransferase esterifies an acyl-group to the sn-1 position of sn-glycerol 3-phosphate to form 1-acyl-sn-glycerol 3-phosphate (lysophosphatidic acid or LPA). Third, the enzyme 1-acyl-sn-glycerol-3-phosphate acyltransferase converts LPA into phosphatidic acid (PA or 1,2-diacyl-sn-glycerol 3-phosphate) by esterifying an acyl-group to the sn-2 position of the glycerol backbone. PA is then transferred to the inner mitochondrial membrane to continue cardiolipin synthesis. Fourth, magnesium-dependent phosphatidate cytidylyltransferase catalyzes the conversion of PA into CDP-diacylglycerol. Fifth, CDP-diacylglycerol--glycerol-3-phosphate 3-phosphatidyltransferase synthesizes phosphatidylglycerophosphate (PGP). Sixth, phosphatidylglycerophosphatase and protein-tyrosine phosphatase dephosphorylates PGP to form phosphatidylglycerol (PG). Last, cardiolipin synthase catalyzes the synthesis of cardiolipin by transferring a phosphatidyl group from a second CDP-diacylglycerol to PG. It requires a divalent metal cation cofactor.

References:
PMID 15057822, PMID 22673903, PMID 15489334, PMID 15632090